One subsystem of EMBL GEMs Desulfotomaculum guttoideum DSM 4024, a genome-scale metabolic model of Desulfotomaculum guttoideum DSM 4024: 10 reactions and 14 genes.
The model file names no subsystems; reactions are grouped by the subsystem or pathway that their identifiers have in BiGG, VMH, KEGG or MetaCyc, so a group may be only a fragment of its pathway.

1. Fumarase, EC 4.2.1.2
   Fumarate + H2O ⇌ L-Malate  (cytosol)
   Genes: WP_025234488.1 and WP_092246235.1

2. Malate dehydrogenase, EC 1.1.1.37
   L-Malate + NAD+ ⇌ H+ + NADH + Oxaloacetate  (cytosol)
   Genes: WP_025234486.1

3. Citrate synthase, EC 2.3.3.3
   Acetyl-CoA + H2O + Oxaloacetate → Citrate + CoA + H+  (cytosol)
   Genes: WP_092246249.1 or WP_092250074.1

4. Aconitase, EC 4.2.1.3
   Citrate ⇌ Isocitrate  (cytosol)

5. Aconitase (half-reaction B, Isocitrate hydro-lyase), EC 4.2.1.3
   Cis-Aconitate + H2O ⇌ Isocitrate  (cytosol)
   Genes: WP_092250077.1

6. Isocitrate dehydrogenase (NADP), EC 1.1.1.42
   Isocitrate + NADP+ ⇌ 2-Oxoglutarate + CO2 + NADPH  (cytosol)
   Genes: WP_092243717.1

7. Ferredoxin oxidoreductase
   2-Oxoglutarate + CoA + Ferredoxin (oxidized form 4:2) → CO2 + H+ + Succinyl-CoA + Ferredoxin (reduced form 4:2)  (cytosol)
   Genes: WP_092247780.1 and WP_092247783.1

8. Aconitase (half-reaction A, Citrate hydro-lyase), EC 4.2.1.3
   Citrate ⇌ Cis-Aconitate + H2O  (cytosol)
   Genes: WP_092250077.1

9. Citrate lyase, EC 4.1.3.6
   Citrate → Acetate + Oxaloacetate  (cytosol)
   Genes: WP_025232116.1 and WP_092247562.1 and WP_092247565.1

10. Succinate dehydrogenase, EC 1.3.5.1
   FADH2 + Fumarate → FAD + Succinate  (cytosol)
   Genes: WP_092247806.1 or WP_092247814.1

Subsystem: Citric Acid Cycle